1,4-dichlorobenzene degradation in an organism or community that the file does not name
Subsystem of SGB_006 (petemeng/metagenomics-best-practices), a genome-scale metabolic model of an organism or community that the file does not name. It holds 3 reactions and 7 genes.

1. 3-oxoadipate:NAD+ oxidoreductase, EC 1.3.1.32
   H+ + NADH + Maleylacetate → NAD + 3-Oxoadipate  (cytosol)
   Genes: SGB_006__k141_14579_1 or SGB_006__k141_18916_3 or SGB_006__k141_37182_3 or SGB_006__k141_39141_5 or SGB_006__k141_42288_2 or SGB_006__k141_51712_1 or SGB_006__k141_51712_3

2. 3-oxoadipate:NADP+ oxidoreductase, EC 1.3.1.32
   H+ + NADPH + Maleylacetate → NADP + 3-Oxoadipate  (cytosol)
   Genes: SGB_006__k141_14579_1 or SGB_006__k141_18916_3 or SGB_006__k141_37182_3 or SGB_006__k141_39141_5 or SGB_006__k141_42288_2 or SGB_006__k141_51712_1 or SGB_006__k141_51712_3

3. maleylacetate reductase, EC 1.3.1.32
   H+ + NADH + 5-Methylmaleylacetate → NAD + 2-Methyl-3-oxoadipate  (cytosol)
   Genes: SGB_006__k141_14579_1 or SGB_006__k141_18916_3 or SGB_006__k141_37182_3 or SGB_006__k141_39141_5 or SGB_006__k141_42288_2 or SGB_006__k141_51712_1 or SGB_006__k141_51712_3

Genes: SGB_006__k141_14579_1, SGB_006__k141_18916_3, SGB_006__k141_37182_3, SGB_006__k141_39141_5, SGB_006__k141_42288_2, SGB_006__k141_51712_1, SGB_006__k141_51712_3